Cardiolipin Biosynthesis CL(16:1(9Z)/16:1(9Z)/18:1(11Z)/20:4(5Z,8Z,11Z,14Z)) (SMP0027539, PW028416)

Organism: Homo sapiens
Category: Metabolic

Description
Cardiolipin (CL) is an important component of the inner mitochondrial membrane where it constitutes about 20% of the total lipid composition. It is essential for the optimal function of numerous enzymes that are involved in mitochondrial energy metabolism. (Wikipedia) Cardiolipin biosynthesis occurs mainly in the mitochondria, but there also exists an alternative synthesis route for CDP-diacylglycerol that takes place in the endoplasmic reticulum. This second route may supplement this pathway. All membrane-localized enzymes are coloured dark green in the image. First, dihydroxyacetone phosphate (or glycerone phosphate) from glycolysis is used by the cytosolic enzyme glycerol-3-phosphate dehydrogenase [NAD(+)] to synthesize sn-glycerol 3-phosphate. Second, the mitochondrial outer membrane enzyme glycerol-3-phosphate acyltransferase esterifies an acyl-group to the sn-1 position of sn-glycerol 3-phosphate to form 1-acyl-sn-glycerol 3-phosphate (lysophosphatidic acid or LPA). Third, the enzyme 1-acyl-sn-glycerol-3-phosphate acyltransferase converts LPA into phosphatidic acid (PA or 1,2-diacyl-sn-glycerol 3-phosphate) by esterifying an acyl-group to the sn-2 position of the glycerol backbone. PA is then transferred to the inner mitochondrial membrane to continue cardiolipin synthesis. Fourth, magnesium-dependent phosphatidate cytidylyltransferase catalyzes the conversion of PA into CDP-diacylglycerol. Fifth, CDP-diacylglycerol--glycerol-3-phosphate 3-phosphatidyltransferase synthesizes phosphatidylglycerophosphate (PGP). Sixth, phosphatidylglycerophosphatase and protein-tyrosine phosphatase dephosphorylates PGP to form phosphatidylglycerol (PG). Last, cardiolipin synthase catalyzes the synthesis of cardiolipin by transferring a phosphatidyl group from a second CDP-diacylglycerol to PG. It requires a divalent metal cation cofactor.

Steps
1. NADH + Dihydroxyacetone phosphate + Hydrogen Ion => NAD + Glycerol 3-phosphate; catalyst: Glycerol-3-phosphate dehydrogenase [NAD(+)], cytoplasmic (GPD1)
2. Palmitoleyl-CoA + Glycerol 3-phosphate => Coenzyme A + LPA(16:1(9Z)/0:0); catalyst: Glycerol-3-phosphate acyltransferase 1, mitochondrial (GPAM)
3. LPA(16:1(9Z)/0:0) + Palmitoleyl-CoA => Coenzyme A + PA(16:1(9Z)/16:1(9Z)); catalyst: 1-acyl-sn-glycerol-3-phosphate acyltransferase epsilon (AGPAT5)
4. Cytidine triphosphate + PA(16:1(9Z)/16:1(9Z)) => CDP-DG(16:1(9Z)/16:1(9Z)) + Pyrophosphate; catalyst: Phosphatidate cytidylyltransferase 2 (CDS2); EC 2.7.7.41
5. CDP-DG(16:1(9Z)/16:1(9Z)) + Glycerol 3-phosphate => Cytidine monophosphate + PGP(16:1(9Z)/16:1(9Z)); catalyst: CDP-diacylglycerol--glycerol-3-phosphate 3-phosphatidyltransferase, mitochondrial (PGS1); EC 2.7.8.5
6. PGP(16:1(9Z)/16:1(9Z)) + Water => PG(16:1(9Z)/16:1(9Z)) + Phosphate; catalyst: Phosphatidylglycerophosphatase and protein-tyrosine phosphatase 1 (PTPMT1)
7. CDP-DG(18:1(11Z)/20:4(5Z,8Z,11Z,14Z)) + PG(16:1(9Z)/16:1(9Z)) => Cytidine monophosphate + CL(16:1(9Z)/16:1(9Z)/18:1(11Z)/20:4(5Z,8Z,11Z,14Z)); catalyst: Cardiolipin synthase (CRLS1)

Linked pathways
Glycolysis via Dihydroxyacetone phosphate

Proteins
Phosphatidate cytidylyltransferase 2 (CDS2, O95674); Cardiolipin synthase (CRLS1, Q9UJA2); CDP-diacylglycerol--glycerol-3-phosphate 3-phosphatidyltransferase, mitochondrial (PGS1, Q32NB8); Glycerol-3-phosphate acyltransferase 1, mitochondrial (GPAM, Q9HCL2); Glycerol-3-phosphate dehydrogenase [NAD(+)], cytoplasmic (GPD1, P21695); Phosphatidylglycerophosphatase and protein-tyrosine phosphatase 1 (PTPMT1, Q8WUK0); 1-acyl-sn-glycerol-3-phosphate acyltransferase epsilon (AGPAT5, Q9NUQ2)

Metabolites
CDP-DG(16:1(9Z)/16:1(9Z)); CDP-DG(18:1(11Z)/20:4(5Z,8Z,11Z,14Z)); CL(16:1(9Z)/16:1(9Z)/18:1(11Z)/20:4(5Z,8Z,11Z,14Z)); Coenzyme A; Cytidine monophosphate; Cytidine triphosphate; Dihydroxyacetone phosphate; Glycerol 3-phosphate; Hydrogen Ion; LPA(16:1(9Z)/0:0); NAD; NADH; PA(16:1(9Z)/16:1(9Z)); PG(16:1(9Z)/16:1(9Z)); PGP(16:1(9Z)/16:1(9Z)); Palmitoleyl-CoA; Phosphate; Pyrophosphate; Water

References
PMID 16678169, PMID 21173190, PMID 22409430, PMID 18238778, PMID 16460752, PMID 24549054, PMID 7772607, PMID 14702039, PMID 17974005